ModelinRefCondition_pgp181_9_c (bgoli/cbmpy-dev): Transport, Inner Membrane
Organism: an organism or community that the file does not name
23 reactions.
The model file names no subsystems; reactions are grouped by the subsystem or pathway that their identifiers have in BiGG, VMH, KEGG or MetaCyc, so a group may be only a fragment of its pathway.

1. Na+/glutamate symport (periplasm) (GLUt4pp)
   L-Glutamate [periplasm] + Sodium [periplasm] => L-Glutamate [cytosol] + Sodium [cytosol]

2. hydrogen transport (H2tpp)
   H2 [periplasm] <=> H2 [cytosol]

3. manganese (Mn+2) transport in via proton symport (periplasm) (MNt2pp)
   H+ [periplasm] + Mn2+ [periplasm] => H+ [cytosol] + Mn2+ [cytosol]

4. Bicarbonate transport via ABC system (periplasm) (BCT1_syn)
   ATP [cytosol] + H2O [cytosol] + Bicarbonate [periplasm] => ADP [cytosol] + H+ [cytosol] + Bicarbonate [cytosol] + Phosphate [cytosol]

5. Bicarbonate transport (Na/HCO3 cotransport periplasme) (H2CO3_NAt_syn)
   Sodium [periplasm] + Bicarbonate [periplasm] => Bicarbonate [cytosol] + Sodium [cytosol]

6. L-histidine transport via ABC system (periplasm) (HISabcpp), EC 3.6.3.21
   ATP [cytosol] + H2O [cytosol] + L-Histidine [periplasm] => ADP [cytosol] + H+ [cytosol] + Phosphate [cytosol] + L-Histidine [cytosol]

7. putrescine transport in via proton symport (PTRCt2pp)
   H+ [periplasm] + Putrescine [periplasm] => H+ [cytosol] + Putrescine [cytosol]

8. L-proline transport via ABC system (periplasm) (PROabcpp)
   ATP [cytosol] + H2O [cytosol] + L-Proline [periplasm] => ADP [cytosol] + H+ [cytosol] + Phosphate [cytosol] + L-Proline [cytosol]

9. acetate reversible transport via proton symport (periplasm) (ACt2rpp)
   H+ [periplasm] + Acetate [periplasm] <=> H+ [cytosol] + Acetate [cytosol]

10. L-alanine transport via ABC system (periplasm) (ALAabcpp)
   ATP [cytosol] + H2O [cytosol] + L-Alanine [periplasm] => ADP [cytosol] + H+ [cytosol] + Phosphate [cytosol] + L-Alanine [cytosol]

11. D-glucose transport in via proton symport (periplasm) (GLCt2pp)
   H+ [periplasm] + D-Glucose [periplasm] <=> D-Glucose [cytosol] + H+ [cytosol]

12. putrescine transport via ABC system (periplasm) (PTRCabcpp), EC 3.6.3.31
   ATP [cytosol] + H2O [cytosol] + Putrescine [periplasm] => ADP [cytosol] + H+ [cytosol] + Phosphate [cytosol] + Putrescine [cytosol]

13. L-leucine transport via ABC system (periplasm) (LEUabcpp)
   ATP [cytosol] + H2O [cytosol] + L-Leucine [periplasm] => ADP [cytosol] + H+ [cytosol] + Phosphate [cytosol] + L-Leucine [cytosol]

14. CO2 transport via diffusion ( cytosol to periplasm ) (CO2tpp)
   CO2 [cytosol] => CO2 [periplasm]

15. L-arginine transport via ABC system (periplasm) (ARGabcpp), EC 3.6.3.21
   ATP [cytosol] + H2O [cytosol] + L-Arginine [periplasm] => ADP [cytosol] + H+ [cytosol] + Phosphate [cytosol] + L-Arginine [cytosol]

16. co transport via diffusion (periplasm to cytosol) (Cotpp)
   Carbon monoxide [periplasm] <=> Carbon monoxide [cytosol]

17. L-lysine transport via ABC system (periplasm) (LYSabcpp), EC 3.6.3.21
   ATP [cytosol] + H2O [cytosol] + L-Lysine [periplasm] => ADP [cytosol] + H+ [cytosol] + Phosphate [cytosol] + L-Lysine [cytosol]

18. calcium transport via ABC system (periplasm) (CA2abcpp), EC 3.6.3, 3.6.3.8
   ATP [cytosol] + H2O [cytosol] + Calcium [periplasm] => ADP [cytosol] + H+ [cytosol] + Phosphate [cytosol] + Calcium [cytosol]

19. Nitrate transport via ABC system (periplasm) (NO3abcpp), EC 3.6.3.26
   ATP [cytosol] + H2O [cytosol] + Nitrate [periplasm] => ADP [cytosol] + H+ [cytosol] + Phosphate [cytosol] + Nitrate [cytosol]

20. spermidine transport via ABC system (periplasm) (SPMDabcpp), EC 3.6.3.31
   ATP [cytosol] + H2O [cytosol] + Spermidine [periplasm] => ADP [cytosol] + H+ [cytosol] + Phosphate [cytosol] + Spermidine [cytosol]

21. H2O transport via diffusion (periplasm) (H2Otpp)
   H2O [periplasm] <=> H2O [cytosol]

22. L-glutamine transport via ABC system (periplasm) (GLNabcpp), EC 3.6.3.21
   ATP [cytosol] + H2O [cytosol] + L-Glutamine [periplasm] => ADP [cytosol] + H+ [cytosol] + Phosphate [cytosol] + L-Glutamine [cytosol]

23. Cyanate transport via proton symport (periplasm) (CYNTt2pp)
   H+ [periplasm] + Cyanate [periplasm] => H+ [cytosol] + Cyanate [cytosol]